Lactobacillus johnsonii strain UMNLJ21 (Tjmoutinho/Lactobacillus): Purine metabolism
Organism: Lactobacillus johnsonii
35 reactions and 26 genes.
The model file names no subsystems; reactions are grouped by the subsystem or pathway that their identifiers have in BiGG, VMH, KEGG or MetaCyc, so a group may be only a fragment of its pathway.

1. ATP phosphohydrolase (protein-secreting) (rxn00062_c), EC 3.6.1.15, 3.6.1.3, 3.6.1.5
   H2O + ATP -> ADP + Phosphate + H+  (cytosol)
   Genes: 33959_._307_._peg_._281

2. guanosine-3',5'-bis(diphosphate) 3'-diphosphohydrolase (rxn00242_c), EC 3.1.7.2
   H2O + Guanosine 3',5'-bis(diphosphate) -> PPi + GDP  (cytosol)
   Genes: 33959_._307_._peg_._1120

3. ATP:AMP phosphotransferase (rxn00097_c), EC 2.7.4.3
   ATP + AMP + H+ <-> 2 ADP  (cytosol)
   Genes: 33959_._307_._peg_._1593

4. 2'-Deoxyguanosine 5'-triphosphate:oxydized-thioredoxin 2'-oxidoreductase (rxn05234_c), EC 1.17.4.2
   GTP + trdrd -> H2O + dGTP + trdox  (cytosol)
   Genes: 33959_._307_._peg_._1795

5. ATP:deoxyguanosine 5'-phosphotransferase (rxn01444_c), EC 2.7.1.113
   ATP + Deoxyguanosine <-> ADP + H+ + dGMP  (cytosol)
   Genes: ((33959_._307_._peg_._88 or 33959_._307_._peg_._89) and (33959_._307_._peg_._88 or 33959_._307_._peg_._89)) or (33959_._307_._peg_._88 or 33959_._307_._peg_._89)

6. ATP:(d)GMP phosphotransferase (rxn01509_c), EC 2.7.4.12, 2.7.4.8
   ATP + H+ + dGMP <-> ADP + dGDP  (cytosol)
   Genes: 33959_._307_._peg_._1224 or 33959_._307_._peg_._1224

7. Adenosine ribohydrolase (rxn00927_c), EC 3.2.2.1, 3.2.2.7, 3.2.2.8
   H2O + Adenosine <-> D-Ribose + Adenine  (cytosol)
   Genes: 33959_._307_._peg_._859

8. Xanthosine ribohydrolase (rxn01545_c), EC 3.2.2.1, 3.2.2.8
   H2O + Xanthosine <-> D-Ribose + XAN  (cytosol)
   Genes: 33959_._307_._peg_._859

9. Inosine ribohydrolase (rxn01299_c), EC 3.2.2.1, 3.2.2.2, 3.2.2.8
   H2O + Inosine <-> D-Ribose + HYXN  (cytosol)
   Genes: 33959_._307_._peg_._859

10. Guanosine ribohydrolase (rxn01226_c), EC 3.2.2.1, 3.2.2.8
   H2O + Guanosine <-> D-Ribose + Guanine  (cytosol)
   Genes: 33959_._307_._peg_._859

11. GMP:diphosphate 5-phospho-alpha-D-ribosyltransferase (rxn00915_c), EC 2.4.2.22, 2.4.2.7, 2.4.2.8
   PRPP + Guanine -> PPi + H+ + GMP  (cytosol)
   Genes: 33959_._307_._peg_._1302 or 33959_._307_._peg_._1405

12. inosine-5'-phosphate:NADP+ oxidoreductase (aminating) (rxn00837_c), EC 1.6.6.8, 1.7.1.7
   NADPH + 2 H+ + GMP -> NADP + NH3 + IMP  (cytosol)
   Genes: 33959_._307_._peg_._1507

13. IMP:L-aspartate ligase (GDP-forming) (rxn00838_c), EC 6.3.4.4
   GTP + L-Aspartate + IMP -> Phosphate + GDP + 2 H+ + Adenylosuccinate  (cytosol)
   Genes: 33959_._307_._peg_._1506

14. N6-(1,2-dicarboxyethyl)AMP AMP-lyase (fumarate-forming) (rxn00800_c), EC 4.3.2.2
   Adenylosuccinate <-> AMP + Fumarate  (cytosol)
   Genes: 33959_._307_._peg_._1505 or 33959_._307_._peg_._1505

15. 1-(5'-Phosphoribosyl)-5-amino-4-(N-succinocarboxamide)-imidazole AMP-lyase (rxn03136_c), EC 4.3.2.2
   SAICAR <-> H+ + Fumarate + AICAR  (cytosol)
   Genes: 33959_._307_._peg_._1505 or 33959_._307_._peg_._1505

16. IMP:NAD+ oxidoreductase (rxn00834_c), EC 1.1.1.205
   H2O + NAD + IMP <-> NADH + H+ + XMP  (cytosol)
   Genes: 33959_._307_._peg_._1902

17. ATP:GMP phosphotransferase (rxn00239_c), EC 2.7.4.8
   ATP + H+ + GMP <-> ADP + GDP  (cytosol)
   Genes: 33959_._307_._peg_._1224 or 33959_._307_._peg_._1224

18. Guanine aminohydrolase (rxn01225_c), EC 3.5.4.3
   H2O + H+ + Guanine <-> NH3 + XAN  (cytosol)
   Genes: 33959_._307_._peg_._492 or 33959_._307_._peg_._493

19. XMP:pyrophosphate phosphoribosyltransferase (rxn01544_c), EC 2.4.2.22, 2.4.2.8
   PRPP + XAN -> PPi + H+ + XMP  (cytosol)
   Genes: (33959_._307_._peg_._1302 or 33959_._307_._peg_._1405) or 33959_._307_._peg_._1685

20. IMP:diphosphate phospho-D-ribosyltransferase (rxn00836_c), EC 2.4.2.8
   PRPP + HYXN -> PPi + H+ + IMP  (cytosol)
   Genes: 33959_._307_._peg_._1302 or 33959_._307_._peg_._1405

21. AMP:diphosphate phospho-D-ribosyltransferase (rxn00139_c), EC 2.4.2.7, 2.4.2.8
   PRPP + Adenine -> PPi + AMP + H+  (cytosol)
   Genes: 33959_._307_._peg_._1154

22. ADPribose ribophosphohydrolase (rxn00775_c), EC 3.6.1.-, 3.6.1.13, 3.6.1.21
   H2O + ADPribose -> AMP + 2 H+ + ribose-5-phosphate  (cytosol)
   Genes: 33959_._307_._peg_._737

23. ATP:deoxyadenosine 5'-phosphotransferase (rxn01508_c), EC 2.7.1.76
   ATP + Deoxyadenosine <-> ADP + H+ + dAMP  (cytosol)
   Genes: (33959_._307_._peg_._88 or 33959_._307_._peg_._89) and (33959_._307_._peg_._88 or 33959_._307_._peg_._89)

24. ATP:dAMP phosphotransferase (rxn01127_c), EC 2.7.4.11, 2.7.4.3
   ATP + H+ + dAMP <-> ADP + dADP  (cytosol)
   Genes: 33959_._307_._peg_._1593

25. 2'-Deoxyadenosine 5'-diphosphate:oxidized-thioredoxin 2'-oxidoreductase (rxn05231_c), EC 1.17.4.1
   ADP + trdrd -> H2O + dADP + trdox  (cytosol)
   Genes: 33959_._307_._peg_._254 and 33959_._307_._peg_._255

26. ATP:GTP 3'-diphosphotransferase (rxn00303_c), EC 2.7.6.5
   ATP + GTP <-> AMP + 2 H+ + Guanosine 5'-triphosphate,3'-diphosphate  (cytosol)
   Genes: 33959_._307_._peg_._1120 or (33959_._307_._peg_._1285 or 33959_._307_._peg_._545)

27. 2',3'-Cyclic AMP 3'-nucleotidohydrolase (rxn02521_c), EC 3.1.4.16
   H2O + 2',3'-Cyclic AMP -> H+ + 3'-AMP  (cytosol)
   Genes: 33959_._307_._peg_._867

28. 2',3'-Cyclic GMP 3'-nucleotidohydrolase (rxn03483_c), EC 3.1.4.16
   H2O + 2',3'-Cyclic GMP -> H+ + Gp  (cytosol)
   Genes: 33959_._307_._peg_._867

29. ATP:adenosine 5'-phosphotransferase (rxn00134_c), EC 2.7.1.20, 2.7.1.74
   ATP + Adenosine <-> ADP + AMP + H+  (cytosol)
   Genes: 33959_._307_._peg_._482

30. 2'-Deoxyguanosine 5'-diphosphate:oxidized-thioredoxin 2'-oxidoreductase (rxn05233_c), EC 1.17.4.1
   GDP + trdrd -> H2O + dGDP + trdox  (cytosol)
   Genes: 33959_._307_._peg_._254 and 33959_._307_._peg_._255

31. 5-Hydroxyisourate amidohydrolase (rxn04453_c), EC 3.5.2.17
   H2O + 5-Hydroxyisourate -> H+ + 5-Hydroxy-2-oxo-4-ureido-2,5-dihydro-1H-imidazole-5-carboxylate  (cytosol)
   Genes: 33959_._307_._peg_._1070

32. rxn04457 (rxn04457_c)
   5-Hydroxy-2-oxo-4-ureido-2,5-dihydro-1H-imidazole-5-carboxylate -> CO2 + (R)-Allantoin  (cytosol)

33. Deoxyadenosine aminohydrolase (rxn01858_c), EC 3.5.4.4
   H2O + H+ + Deoxyadenosine -> NH3 + Deoxyinosine  (cytosol)
   Genes: 33959_._307_._peg_._492 or 33959_._307_._peg_._493

34. Adenosine aminohydrolase (rxn01137_c), EC 3.5.4.4
   H2O + H+ + Adenosine <-> NH3 + Inosine  (cytosol)
   Genes: 33959_._307_._peg_._492 or 33959_._307_._peg_._493

35. 2'-Deoxyadenosine 5'-triphosphate:oxydized-thioredoxin 2'-oxidoreductase (rxn05232_c), EC 1.17.4.2
   ATP + trdrd -> H2O + dATP + trdox  (cytosol)
   Genes: 33959_._307_._peg_._1795

Genes: 33959_._307_._peg_._1302, 33959_._307_._peg_._1405, 33959_._307_._peg_._281, 33959_._307_._peg_._1505, 33959_._307_._peg_._1120, 33959_._307_._peg_._1507, 33959_._307_._peg_._1593, 33959_._307_._peg_._1795, 33959_._307_._peg_._88, 33959_._307_._peg_._89, 33959_._307_._peg_._859, 33959_._307_._peg_._1154, 33959_._307_._peg_._1506, 33959_._307_._peg_._1224, 33959_._307_._peg_._1685, 33959_._307_._peg_._737, 33959_._307_._peg_._254, 33959_._307_._peg_._255, 33959_._307_._peg_._1285, 33959_._307_._peg_._545, 33959_._307_._peg_._867, 33959_._307_._peg_._1902, 33959_._307_._peg_._482, 33959_._307_._peg_._1070, 33959_._307_._peg_._492, 33959_._307_._peg_._493